odd iso-branched-chain fatty acid biosynthesis in an organism or community that the file does not name
Subsystem of filtered-Reactions.tbl (DriesClose/Validation-PaRMMoSaHN), a genome-scale metabolic model of an organism or community that the file does not name. It holds 45 reactions and 9 genes.

1. L-Leucine:2-oxoglutarate aminotransferase (rxn00806_c0), EC 2.6.1.42
   2-Oxoglutarate + L-Leucine ⇌ L-Glutamate + 4MOP  (cytosol)
   Genes: EABAIN_06920

2. L-Valine:2-oxoglutarate aminotransferase (rxn00903_c0), EC 2.6.1.42
   2-Oxoglutarate + L-Valine ⇌ L-Glutamate + 3-Methyl-2-oxobutanoate  (cytosol)
   Genes: EABAIN_06920

3. L-Isoleucine:2-oxoglutarate aminotransferase (rxn01575_c0), EC 2.6.1.42
   2-Oxoglutarate + L-Isoleucine ⇌ L-Glutamate + 3MOP  (cytosol)
   Genes: EABAIN_06920

4. (S)-3-methyl-2-oxopentanoate:NAD+ 2-oxidoreductase (CoA-methylbutanoylating) (rxn02269_c0), EC 1.2.1.25
   NAD + CoA + 3MOP → CO2 + NADH + 2-Methylbutyryl-CoA  (cytosol)
   Genes: EABAIN_00235 and EABAIN_00240

5. 3-methyl-2-oxobutanoate:NAD+ oxidoreductase (CoA-mehtylpropanoylating) (rxn00899_c0), EC 1.2.1.25
   NAD + CoA + 3-Methyl-2-oxobutanoate → CO2 + NADH + Isobutyryl-CoA  (cytosol)
   Genes: EABAIN_00235 and EABAIN_00240

6. 4-methyl-2-oxopentanoate:NAD+ oxidoreductase (CoA-mehtylpropanoylating) (rxn01207_c0), EC 1.2.1.25
   NAD + CoA + 4MOP → CO2 + NADH + Isovaleryl-CoA  (cytosol)
   Genes: EABAIN_00235 and EABAIN_00240

7. Dodecanoyl-[acyl-carrier protein]:malonyl-CoA C-acyltransferase(decarboxylating, oxoacyl- and enoyl-reducing) (rxn05324_c0), EC 1.3.1.9
   H+ + NADH + (2E)-Dodecenoyl-[acp] → NAD + Dodecanoyl-ACP  (cytosol)
   Genes: EABAIN_02770 or EABAIN_03965

8. dodecanoyl-[acyl-carrier-protein]:malonyl-[acyl-carrier-protein] C-acyltransferase (decarboxylating) (rxn05345_c0), EC 2.3.1.180
   H+ + Dodecanoyl-ACP + Malonyl-acyl-carrierprotein- → CO2 + 3-oxotetradecanoyl-acp + ACP  (cytosol)
   Genes: EABAIN_03965 or EABAIN_04180 or EABAIN_04200

9. (3R)-3-Hydroxybutanoyl-[acyl-carrier-protein] hydro-lyase (rxn05329_c0), EC 4.2.1.59, 4.2.1.58, 4.2.1.60, 4.2.1.61
   (R)-3-Hydroxybutanoyl-[acyl-carrier protein] → H2O + But-2-enoyl-[acyl-carrier protein]  (cytosol)
   Genes: EABAIN_02765 or EABAIN_04210

10. Butyryl-[acyl-carrier protein]:malonyl-CoA C-acyltransferase(decarboxylating, oxoacyl- and enoyl-reducing) (rxn05322_c0), EC 1.3.1.9
   H+ + NADH + But-2-enoyl-[acyl-carrier protein] → NAD + Butyryl-ACP  (cytosol)
   Genes: EABAIN_02770 or EABAIN_03965

11. butyryl-[acyl-carrier protein]:malonyl-[acyl-carrier-protein] C-acyltransferase (decarboxylating) (rxn05346_c0), EC 2.3.1.180
   H+ + Butyryl-ACP + Malonyl-acyl-carrierprotein- → CO2 + 3-Oxohexanoyl-[acp] + ACP  (cytosol)
   Genes: EABAIN_03965 or EABAIN_04180 or EABAIN_04200

12. 3-hydroxyacyl-[acyl-carrier-protein] dehydratase (n-C4:0) (rxn07981_c0), EC 4.2.1.59, 4.2.1.58, 4.2.1.60, 4.2.1.61
   (R)-3-Hydroxyacyl-[acyl-carrier protein] ⇌ H2O + But-2-enoyl-[acyl-carrier protein]  (cytosol)
   Genes: EABAIN_02765 or EABAIN_04210

13. (3R)-3-Hydroxybutanoyl-[acyl-carrier-protein] hydro-lyase (rxn05330_c0), EC 4.2.1.59, 4.2.1.58, 4.2.1.60, 4.2.1.61
   D-3-Hydroxyhexanoyl-[acp] ⇌ H2O + (2E)-Hexenoyl-[acp]  (cytosol)
   Genes: EABAIN_02765 or EABAIN_03965 or EABAIN_04210

14. Hexanoyl-[acyl-carrier protein]:malonyl-CoA C-acyltransferase(decarboxylating, oxoacyl- and enoyl-reducing) (rxn05326_c0), EC 1.3.1.9
   H+ + NADH + (2E)-Hexenoyl-[acp] → NAD + Hexanoyl-ACP  (cytosol)
   Genes: EABAIN_02770 or EABAIN_03965

15. hexanoyl-[acyl-carrier protein]:malonyl-[acyl-carrier-protein] C-acyltransferase (decarboxylating) (rxn05350_c0), EC 2.3.1.180
   H+ + Hexanoyl-ACP + Malonyl-acyl-carrierprotein- → CO2 + 3-oxooctanoyl-acp + ACP  (cytosol)
   Genes: EABAIN_03965 or EABAIN_04180 or EABAIN_04200

16. Hexanoyl-[acyl-carrier protein]:oxoacyl- and enoyl-reducing and thioester-hydrolysing) (rxn05357_c0), EC 1.3.1.10, 1.3.1.104, 1.3.1.39
   H+ + NADPH + (2E)-Hexenoyl-[acp] → NADP + Hexanoyl-ACP  (cytosol)
   Genes: EABAIN_02770 or EABAIN_03965

17. (3R)-3-Hydroxypalmitoyl-[acyl-carrier-protein] hydro-lyase (rxn05332_c0), EC 4.2.1.59, 4.2.1.58, 4.2.1.60, 4.2.1.61
   R-3-hydroxypalmitoyl-acyl-carrierprotein- ⇌ H2O + (2E)-Hexadecenoyl-[acp]  (cytosol)
   Genes: EABAIN_02765 or EABAIN_03965 or EABAIN_04210

18. Hexadecanoyl-[acyl-carrier protein]:malonyl-CoA C-acyltransferase(decarboxylating, oxoacyl- and enoyl-reducing) (rxn05328_c0), EC 1.3.1.9
   H+ + NADH + (2E)-Hexadecenoyl-[acp] → NAD + hexadecanoyl-acp  (cytosol)
   Genes: EABAIN_02770 or EABAIN_03965

19. trans hexadecenoyl-[acp] reductase (rxn08392_c0), EC 1.3.1.9
   H+ + NADH + (2E)-Hexadecenoyl-[acp] → NAD + Palmitoyl-ACP  (cytosol)
   Genes: EABAIN_02770

20. trans hexadecenoyl-[acp] reductase (NADPH, B-specific) (rxn08393_c0), EC 1.3.1.10, 1.3.1.104, 1.3.1.39
   H+ + NADPH + (2E)-Hexadecenoyl-[acp] ⇌ NADP + Palmitoyl-ACP  (cytosol)
   Genes: EABAIN_02770

21. (3R)-3-Hydroxybutanoyl-[acyl-carrier-protein] hydro-lyase (rxn05333_c0), EC 4.2.1.59, 4.2.1.58, 4.2.1.60, 4.2.1.61
   (R)-3-Hydroxydecanoyl-[acyl-carrier protein] ⇌ H2O + (2E)-Decenoyl-[acp]  (cytosol)
   Genes: EABAIN_02765 or EABAIN_03965 or EABAIN_04210

22. Decanoyl-[acyl-carrier protein]:malonyl-CoA C-acyltransferase(decarboxylating, oxoacyl- and enoyl-reducing) (rxn05327_c0), EC 1.3.1.9
   H+ + NADH + (2E)-Decenoyl-[acp] → NAD + Decanoyl-ACP  (cytosol)
   Genes: EABAIN_02770 or EABAIN_03965

23. Decanoyl-[acyl-carrier protein]:malonyl-[acyl-carrier-protein] C-acyltransferase (decarboxylating) (rxn05348_c0), EC 2.3.1.180
   H+ + Decanoyl-ACP + Malonyl-acyl-carrierprotein- → CO2 + 3-oxododecanoyl-acp + ACP  (cytosol)
   Genes: EABAIN_03965 or EABAIN_04180 or EABAIN_04200

24. (3R)-3-Hydroxybutanoyl-[acyl-carrier-protein] hydro-lyase (rxn05334_c0), EC 4.2.1.59, 4.2.1.58, 4.2.1.60, 4.2.1.61
   (R)-3-Hydroxyoctanoyl-[acyl-carrier protein] → H2O + (2E)-Octenoyl-[acp]  (cytosol)
   Genes: EABAIN_02765 or EABAIN_03965 or EABAIN_04210

25. Octanoyl-[acyl-carrier protein]:malonyl-CoA C-acyltransferase(decarboxylating, oxoacyl- and enoyl-reducing) (rxn05325_c0), EC 1.3.1.9
   H+ + NADH + (2E)-Octenoyl-[acp] → NAD + Octanoyl-ACP  (cytosol)
   Genes: EABAIN_02770 or EABAIN_03965

26. Octanoyl-[acyl-carrier protein]:malonyl-[acyl-carrier-protein] C-acyltransferase (decarboxylating) (rxn05343_c0), EC 2.3.1.180
   H+ + Octanoyl-ACP + Malonyl-acyl-carrierprotein- → CO2 + 3-oxodecanoyl-acp + ACP  (cytosol)
   Genes: EABAIN_03965 or EABAIN_04180 or EABAIN_04200

27. Octanoyl-[acyl-carrier protein]:malonyl-CoA C-acyltransferase(decarboxylating, oxoacyl- and enoyl-reducing and thioester-hydrolysing) (rxn05352_c0), EC 1.3.1.10, 1.3.1.104, 1.3.1.39
   H+ + NADPH + (2E)-Octenoyl-[acp] → NADP + Octanoyl-ACP  (cytosol)
   Genes: EABAIN_02770 or EABAIN_03965

28. (3R)-3-Hydroxypalmitoyl-[acyl-carrier-protein] hydro-lyase (rxn05335_c0), EC 4.2.1.59, 4.2.1.58, 4.2.1.60, 4.2.1.61
   HMA ⇌ H2O + (2E)-Tetradecenoyl-[acp]  (cytosol)
   Genes: EABAIN_02765 or EABAIN_03965 or EABAIN_04210

29. Tetradecanoyl-[acyl-carrier protein]:malonyl-CoA C-acyltransferase(decarboxylating, oxoacyl- and enoyl-reducing) (rxn05323_c0), EC 1.3.1.9
   H+ + NADH + (2E)-Tetradecenoyl-[acp] → NAD + Myristoyl-ACP  (cytosol)
   Genes: EABAIN_02770 or EABAIN_03965

30. Tetradecanoyl-[acyl-carrier protein]:malonyl-[acyl-carrier-protein] C-acyltransferase (decarboxylating) (rxn05344_c0), EC 2.3.1.180
   H+ + Myristoyl-ACP + Malonyl-acyl-carrierprotein- → CO2 + 3-oxohexadecanoyl-acp + ACP  (cytosol)
   Genes: EABAIN_03965 or EABAIN_04180 or EABAIN_04200

31. Acyl-[acyl-carrier-protein]:malonyl-[acyl-carrier-protein] C-acyltransferase (decarboxylating) (rxn05347_c0), EC 2.3.1.180
   H+ + Malonyl-acyl-carrierprotein- + Acetyl-ACP → CO2 + Acetoacetyl-ACP + ACP  (cytosol)
   Genes: EABAIN_03965 or EABAIN_04180 or EABAIN_04200

32. Dodecanoyl-[acyl-carrier protein]: malonyl-CoA C-acyltransferase(decarboxylating, oxoacyl- and enoyl-reducing and thioester-hydrolysing) (rxn05355_c0), EC 1.3.1.10, 1.3.1.104, 1.3.1.39
   H+ + NADPH + (2E)-Dodecenoyl-[acp] → NADP + Dodecanoyl-ACP  (cytosol)
   Genes: EABAIN_02770 or EABAIN_03965

33. acyl-[acyl-carrier-protein]:NAD+ oxidoreductase (rxn05994_c0), EC 1.3.1.9
   H+ + NADH + trans-2,3-Dehydroacyl-[acyl-carrier protein] → NAD + Acyl-[acyl-carrier protein]  (cytosol)
   Genes: EABAIN_02770

34. Acyl-[acyl-carrier protein]:NADP+ oxidoreductase (A-specific) (rxn05995_c0), EC 1.3.1.10, 1.3.1.104, 1.3.1.39
   H+ + NADPH + trans-2,3-Dehydroacyl-[acyl-carrier protein] → NADP + Acyl-[acyl-carrier protein]  (cytosol)
   Genes: EABAIN_02770

35. (3R)-3-Hydroxypalmitoyl-[acyl-carrier protein] hydro-lyase (rxn06698_c0), EC 4.2.1.59, 4.2.1.58, 4.2.1.60, 4.2.1.61
   R-3-hydroxypalmitoyl-acyl-carrierprotein- ⇌ H2O + 2-Hexadecenoyl-[acyl-carrier protein]  (cytosol)
   Genes: EABAIN_02765 or EABAIN_04210

36. rxn07579 (rxn07579_c0), EC 1.3.1.9
   H+ + NADH + (2E)-Octadecenoyl-[acp] → NAD + Stearoyl-[acyl-carrier protein]  (cytosol)
   Genes: EABAIN_02770

37. 3-hydroxyacyl-[acyl-carrier-protein] dehydratase (n-C12:1) (rxn07976_c0), EC 4.2.1.59, 4.2.1.58, 4.2.1.60, 4.2.1.61
   (R)-3-hydroxy-cis-dodec-5-enoyl-[acyl-carrier protein] → H2O + trans-3-cis-5-dodecenoyl-[acyl-carrier protein]  (cytosol)
   Genes: EABAIN_02765 or EABAIN_04210

38. enoyl-[acyl-carrier-protein] reductase (NADH) (n-C12:1) (rxn08386_c0), EC 1.3.1.9
   H+ + NADH + trans-3-cis-5-dodecenoyl-[acyl-carrier protein] ⇌ NAD + cis-dodec-5-enoyl-[acyl-carrier protein]  (cytosol)
   Genes: EABAIN_02770

39. 3-hydroxyacyl-[acyl-carrier-protein] dehydratase (n-C14:1) (rxn07977_c0), EC 4.2.1.59, 4.2.1.58, 4.2.1.60, 4.2.1.61
   (R)-3-hydroxy-cis-myristol-7-eoyl-[acyl-carrier protein] → H2O + trans-3-cis-7-myristoleoyl-[acyl-carrier protein]  (cytosol)
   Genes: EABAIN_02765 or EABAIN_04210

40. enoyl-[acyl-carrier-protein] reductase (NADH) (n-C14:1) (rxn08390_c0), EC 1.3.1.9
   H+ + NADH + trans-3-cis-7-myristoleoyl-[acyl-carrier protein] ⇌ NAD + Tetradecenoyl-ACP  (cytosol)
   Genes: EABAIN_02770

41. 3-hydroxyacyl-[acyl-carrier-protein] dehydratase (n-C16:1) (rxn07978_c0), EC 4.2.1.59, 4.2.1.58, 4.2.1.60, 4.2.1.61
   (R)-3-hydroxy-cis-palm-9-eoyl-[acyl-carrier protein] → H2O + trans-3-cis-9-palmitoleoyl-[acyl-carrier protein]  (cytosol)
   Genes: EABAIN_02765 or EABAIN_04210

42. enoyl-[acyl-carrier-protein] reductase (NADH) (n-C16:1) (rxn08394_c0), EC 1.3.1.9
   H+ + NADH + trans-3-cis-9-palmitoleoyl-[acyl-carrier protein] ⇌ NAD + Hexadecenoyl-ACP  (cytosol)
   Genes: EABAIN_02770

43. 3-hydroxyacyl-[acyl-carrier-protein] dehydratase (n-C18:0) (rxn07979_c0), EC 4.2.1.59, 4.2.1.58, 4.2.1.60, 4.2.1.61
   R-3-Hydroxyoctadecanoyl-acyl-carrierprotein- → H2O + trans-octadec-2-enoyl-[acyl-carrier protein]  (cytosol)
   Genes: EABAIN_02765 or EABAIN_04210

44. 3-hydroxyacyl-[acyl-carrier-protein] dehydratase (n-C18:1) (rxn07980_c0), EC 4.2.1.59, 4.2.1.58, 4.2.1.60, 4.2.1.61
   (R)-3-hydroxy-cis-vacc-11-enoyl-[acyl-carrier protein] → H2O + trans-3-cis-11-vacceoyl-[acyl-carrier protein]  (cytosol)
   Genes: EABAIN_02765 or EABAIN_04210

45. enoyl-[acyl-carrier-protein] reductase (NADH) (n-C18:1) (rxn08398_c0), EC 1.3.1.9
   H+ + NADH + trans-3-cis-11-vacceoyl-[acyl-carrier protein] ⇌ NAD + Octadecenoyl-ACP  (cytosol)
   Genes: EABAIN_02770

Genes: EABAIN_06920, EABAIN_00235, EABAIN_00240, EABAIN_02770, EABAIN_03965, EABAIN_02765, EABAIN_04210, EABAIN_04180, EABAIN_04200